# Biosynthesis of cofactors - Remersonia thermophila
KEGG pathway rthe01240
Organism: Remersonia thermophila (Eukaryotes > Fungi > Ascomycetes > Sordariomycetes)
The steps and any description are KEGG's general ones. This genome's genes are matched to them by orthology.
Class: Pathway map

Heme biosynthesis, animals and fungi, glycine => heme (module M00868, complete in this genome)
1) Glycine => 5-Aminolevulinate. Succinyl-CoA + Glycine <=> 5-Aminolevulinate + CoA + CO2 (R00830, EC 2.3.1.37). Catalysed by 5-aminolevulinate synthase: VTJ83DRAFT_1036 (98121795).
2) 5-Aminolevulinate => Porphobilinogen. 2 5-Aminolevulinate <=> Porphobilinogen + 2 H2O (R00036, EC 4.2.1.24). Catalysed by porphobilinogen synthase: VTJ83DRAFT_7352 (98128809).
3) Porphobilinogen => Hydroxymethylbilane. 4 Porphobilinogen + H2O <=> Hydroxymethylbilane + 4 Ammonia (R00084, EC 2.5.1.61). Catalysed by hydroxymethylbilane synthase: VTJ83DRAFT_1867 (98122717).
4) Hydroxymethylbilane => Uroporphyrinogen III. Hydroxymethylbilane <=> Uroporphyrinogen III + H2O (R03165, EC 4.2.1.75). Catalysed by uroporphyrinogen-III synthase: VTJ83DRAFT_2992 (98123967).
5) Uroporphyrinogen III => Coproporphyrinogen III. Uroporphyrinogen III <=> Coproporphyrinogen III + 4 CO2 (R03197, EC 4.1.1.37). Catalysed by uroporphyrinogen decarboxylase: VTJ83DRAFT_577 (98127050).
6) Coproporphyrinogen III => Protoporphyrinogen IX. Coproporphyrinogen III + Oxygen <=> Protoporphyrinogen IX + 2 CO2 + 2 H2O (R03220, EC 1.3.3.3). Catalysed by coproporphyrinogen III oxidase: VTJ83DRAFT_6451 (98127808).
7) Protoporphyrinogen IX => Protoporphyrin. Protoporphyrinogen IX + 3 Oxygen <=> Protoporphyrin + 3 Hydrogen peroxide (R03222, EC 1.3.3.4). Catalysed by protoporphyrinogen/coproporphyrinogen III oxidase: VTJ83DRAFT_499 (98126183).
8) Protoporphyrin => Heme. Protoporphyrin + Fe2+ <=> Heme + 2 H+ (R00310, EC 4.98.1.1). Catalysed by protoporphyrin/coproporphyrin ferrochelatase: VTJ83DRAFT_4895 (98126078).

Ubiquinone biosynthesis, eukaryotes, 4-hydroxybenzoate + polyprenyl-PP => ubiquinone (module M00128, complete in this genome)
1) 4-Hydroxybenzoate + all-trans-Polyprenyl diphosphate => 4-Hydroxy-3-polyprenylbenzoate. all-trans-Polyprenyl diphosphate + 4-Hydroxybenzoate <=> 4-Hydroxy-3-polyprenylbenzoate + Diphosphate (R05000, EC 2.5.1.39). Catalysed by 4-hydroxybenzoate polyprenyltransferase: VTJ83DRAFT_6436 (98127791).
2) 4-Hydroxy-3-polyprenylbenzoate => 3,4-Dihydroxy-5-polyprenylbenzoate. 4-Hydroxy-3-polyprenylbenzoate + 2 Reduced [2Fe-2S] ferredoxin + Oxygen + 2 H+ <=> 3,4-Dihydroxy-5-polyprenylbenzoate + 2 Oxidized [2Fe-2S] ferredoxin + H2O (R08770, EC 1.14.15.45). Catalysed by 4-hydroxy-3-polyprenylbenzoate 5-hydroxylase / 2-methoxy-6-polyprenylphenol 4-hydroxylase: VTJ83DRAFT_2416 (98123328).
3) 3,4-Dihydroxy-5-polyprenylbenzoate => 3-Methoxy-4-hydroxy-5-polyprenylbenzoate. 3,4-Dihydroxy-5-polyprenylbenzoate + S-Adenosyl-L-methionine <=> 3-Methoxy-4-hydroxy-5-polyprenylbenzoate + S-Adenosyl-L-homocysteine (R08771, EC 2.1.1.114). Catalysed by polyprenyldihydroxybenzoate methyltransferase / 3-demethylubiquinol 3-O-methyltransferase: VTJ83DRAFT_7281 (98128730).
4) 3-Methoxy-4-hydroxy-5-polyprenylbenzoate => 2-Polyprenyl-6-methoxyphenol. 3-Methoxy-4-hydroxy-5-polyprenylbenzoate <=> 2-Polyprenyl-6-methoxyphenol + CO2 (R08772, EC 4.1.1.130). Catalysed by 4-hydroxy-3-methoxy-5-polyprenylbenzoate decarboxylase: VTJ83DRAFT_1735 (98122571).
5) 2-Polyprenyl-6-methoxyphenol => 2-Methoxy-6-all-trans-polyprenyl-1,4-benzoquinol. 2-Polyprenyl-6-methoxyphenol + 2 Reduced [2Fe-2S] ferredoxin + Oxygen + 2 H+ <=> 2-Methoxy-6-all-trans-polyprenyl-1,4-benzoquinol + 2 Oxidized [2Fe-2S] ferredoxin + H2O (R13426, EC 1.14.15.46). Catalysed by 4-hydroxy-3-polyprenylbenzoate 5-hydroxylase / 2-methoxy-6-polyprenylphenol 4-hydroxylase: VTJ83DRAFT_2416.
6) 2-Methoxy-6-all-trans-polyprenyl-1,4-benzoquinol => 5-Methoxy-2-methyl-3-(all-trans-polyprenyl)benzene-1,4-diol. S-Adenosyl-L-methionine + 2-Methoxy-6-all-trans-polyprenyl-1,4-benzoquinol <=> S-Adenosyl-L-homocysteine + 5-Methoxy-2-methyl-3-(all-trans-polyprenyl)benzene-1,4-diol (R09737, EC 2.1.1.201). Catalysed by 2-methoxy-6-polyprenyl-1,4-benzoquinol methylase: VTJ83DRAFT_7125 (98128557).
7) 5-Methoxy-2-methyl-3-(all-trans-polyprenyl)benzene-1,4-diol => 2-Polyprenyl-3-methyl-6-methoxy-1,4-benzoquinone. Reaction R13456. No gene is listed for this step.
8) 2-Polyprenyl-3-methyl-6-methoxy-1,4-benzoquinone => 2-Polyprenyl-3-methyl-5-hydroxy-6-methoxy-1,4-benzoquinone. 2-Polyprenyl-3-methyl-6-methoxy-1,4-benzoquinone + NADH + Oxygen <=> 2-Polyprenyl-3-methyl-5-hydroxy-6-methoxy-1,4-benzoquinone + NAD+ + H2O (R13408, EC 1.14.13.253). Catalysed by 3-demethoxyubiquinone 3-hydroxylase (NADH): VTJ83DRAFT_7456 (98128924).
9) 2-Polyprenyl-3-methyl-5-hydroxy-6-methoxy-1,4-benzoquinone => Ubiquinone. 2-Polyprenyl-3-methyl-5-hydroxy-6-methoxy-1,4-benzoquinone + S-Adenosyl-L-methionine <=> Ubiquinone + S-Adenosyl-L-homocysteine (R08781, EC 2.1.1.64). Catalysed by polyprenyldihydroxybenzoate methyltransferase / 3-demethylubiquinol 3-O-methyltransferase: VTJ83DRAFT_7281.

Adenine ribonucleotide biosynthesis, IMP => ADP,ATP (module M00049, complete in this genome)
1) IMP => N6-(1,2-Dicarboxyethyl)-AMP. GTP + IMP + L-Aspartate <=> GDP + Orthophosphate + N6-(1,2-Dicarboxyethyl)-AMP (R01135, EC 6.3.4.4). Catalysed by adenylosuccinate synthase: VTJ83DRAFT_821 (98129151).
2) N6-(1,2-Dicarboxyethyl)-AMP => AMP. N6-(1,2-Dicarboxyethyl)-AMP <=> Fumarate + AMP (R01083, EC 4.3.2.2). Catalysed by adenylosuccinate lyase: VTJ83DRAFT_1034 (98121793).
3) AMP => ADP. ATP + AMP <=> 2 ADP (R00127, EC 2.7.4.3). Catalysed by adenylate kinase: VTJ83DRAFT_6447 (98127803); adenylate kinase: VTJ83DRAFT_5883 (98127176). Alternatively: Nucleoside triphosphate + AMP <=> NDP + ADP (R00333, EC 2.7.4.10). Catalysed by nucleoside-triphosphate--adenylate kinase: VTJ83DRAFT_205 (98122921).
4) ADP => ATP. ATP + NDP <=> ADP + Nucleoside triphosphate (R00331, EC 2.7.4.6). Catalysed by nucleoside-diphosphate kinase: VTJ83DRAFT_5805 (98127090).

Pyrimidine ribonucleotide biosynthesis, UMP => UDP/UTP,CDP/CTP (module M00052, complete in this genome)
1) UMP <=> UDP. ATP + UMP <=> ADP + UDP (R00158, EC 2.7.4.14). Catalysed by UMP-CMP kinase: VTJ83DRAFT_677 (98128161).
2) UDP <=> UTP. ATP + UDP <=> ADP + UTP (R00156, EC 2.7.4.6). Catalysed by nucleoside-diphosphate kinase: VTJ83DRAFT_5805.
3) UTP => CTP. ATP + UTP + Ammonia <=> ADP + Orthophosphate + CTP (R00571, EC 6.3.4.2). Catalysed by CTP synthase: VTJ83DRAFT_3109 (98124098). Alternatively: ATP + UTP + L-Glutamine + H2O <=> ADP + Orthophosphate + CTP + L-Glutamate (R00573, EC 6.3.4.2). Catalysed by CTP synthase: VTJ83DRAFT_3109.
4) CTP <=> CDP. ATP + CDP <=> ADP + CTP (R00570, EC 2.7.4.6). Catalysed by nucleoside-diphosphate kinase: VTJ83DRAFT_5805.

C1-unit interconversion, eukaryotes (module M00141, complete in this genome)
1) Tetrahydrofolate => 5,10-Methylenetetrahydrofolate. 5,10-Methylenetetrahydrofolate + Glycine + H2O <=> Tetrahydrofolate + L-Serine (R00945, EC 2.1.2.1). Catalysed by glycine hydroxymethyltransferase: VTJ83DRAFT_3202 (98124199), VTJ83DRAFT_7542 (98129020).
2) 5,10-Methylenetetrahydrofolate <=> 5,10-Methenyltetrahydrofolate. 5,10-Methylenetetrahydrofolate + NADP+ <=> 5,10-Methenyltetrahydrofolate + NADPH (R01220, EC 1.5.1.5). Catalysed by methylenetetrahydrofolate dehydrogenase (NADP+) / methenyltetrahydrofolate cyclohydrolase / formyltetrahydrofolate synthetase: VTJ83DRAFT_7447 (98128914).
3) 5,10-Methenyltetrahydrofolate <=> 10-Formyltetrahydrofolate. 5,10-Methenyltetrahydrofolate + H2O <=> 10-Formyltetrahydrofolate + H+ (R01655, EC 3.5.4.9). Catalysed by methylenetetrahydrofolate dehydrogenase (NADP+) / methenyltetrahydrofolate cyclohydrolase / formyltetrahydrofolate synthetase: VTJ83DRAFT_7447.
4) 10-Formyltetrahydrofolate => Tetrahydrofolate. Tetrahydrofolate + Formate + ATP <=> ADP + Orthophosphate + 10-Formyltetrahydrofolate (R00943, EC 6.3.4.3). Catalysed by methylenetetrahydrofolate dehydrogenase (NADP+) / methenyltetrahydrofolate cyclohydrolase / formyltetrahydrofolate synthetase: VTJ83DRAFT_7447.

Glutathione biosynthesis, glutamate => glutathione (module M00118, complete in this genome)
1) L-Glutamate => gamma-L-Glutamyl-L-cysteine. ATP + L-Glutamate + L-Cysteine <=> ADP + Orthophosphate + gamma-L-Glutamyl-L-cysteine (R00894, EC 6.3.2.2). Catalysed by glutamate---cysteine ligase catalytic subunit: VTJ83DRAFT_7332 (98128787); glutamate---cysteine ligase regulatory subunit: VTJ83DRAFT_7395 (98128856).
2) gamma-L-Glutamyl-L-cysteine => Glutathione. ATP + gamma-L-Glutamyl-L-cysteine + Glycine <=> ADP + Orthophosphate + Glutathione (R00497, EC 6.3.2.3). Catalysed by glutathione synthase: VTJ83DRAFT_1038 (98121797).

Lipoic acid biosynthesis, eukaryotes, octanoyl-ACP => dihydrolipoyl-H (module M00882, complete in this genome)
1) Octanoyl-[acp] => [Glycine cleavage system H]-N6-octanoyl-L-lysine. Octanoyl-[acp] + Glycine cleavage system H <=> [Glycine cleavage system H]-N6-octanoyl-L-lysine + Acyl-carrier protein (R12428, EC 2.3.1.181). Catalysed by lipoyl(octanoyl) transferase 2: VTJ83DRAFT_3708 (98124760).
2) [Glycine cleavage system H]-N6-octanoyl-L-lysine => Dihydrolipoylprotein. [Glycine cleavage system H]-N6-octanoyl-L-lysine + [Fe-S] cluster scaffold protein carrying a [4Fe-4S]2+ cluster + 2 S-Adenosyl-L-methionine + 2 Reduced [2Fe-2S] ferredoxin + 8 H+ <=> Dihydrolipoylprotein + [Fe-S] cluster scaffold protein + 2 Hydrogen sulfide + 4 Fe2+ + 2 L-Methionine + 2 5'-Deoxyadenosine + 2 Oxidized [2Fe-2S] ferredoxin (R12424, EC 2.8.1.8). Catalysed by lipoyl synthase: VTJ83DRAFT_3934 (98125011).

Riboflavin biosynthesis, fungi, GTP => riboflavin/FMN/FAD (module M00911, partly present)
1) GTP => 2,5-Diamino-6-(5-phospho-D-ribosylamino)pyrimidin-4(3H)-one. GTP + 4 H2O <=> Formate + 2,5-Diamino-6-(5-phospho-D-ribosylamino)pyrimidin-4(3H)-one + 2 Orthophosphate (R00425, EC 3.5.4.25). Catalysed by GTP cyclohydrolase II: VTJ83DRAFT_4093 (98125188).
2) 2,5-Diamino-6-(5-phospho-D-ribosylamino)pyrimidin-4(3H)-one => 2,5-Diamino-6-(5-phospho-D-ribitylamino)pyrimidin-4(3H)-one. 2,5-Diamino-6-(5-phospho-D-ribosylamino)pyrimidin-4(3H)-one + NADH + H+ <=> 2,5-Diamino-6-(5-phospho-D-ribitylamino)pyrimidin-4(3H)-one + NAD+ (R09375, EC 1.1.1.302). Catalysed by 2,5-diamino-6-(ribosylamino)-4(3H)-pyrimidinone 5'-phosphate reductase: VTJ83DRAFT_4940 (98126129). Alternatively: 2,5-Diamino-6-(5-phospho-D-ribosylamino)pyrimidin-4(3H)-one + NADPH + H+ <=> 2,5-Diamino-6-(5-phospho-D-ribitylamino)pyrimidin-4(3H)-one + NADP+ (R09376, EC 1.1.1.302). Catalysed by 2,5-diamino-6-(ribosylamino)-4(3H)-pyrimidinone 5'-phosphate reductase: VTJ83DRAFT_4940.
3) 2,5-Diamino-6-(5-phospho-D-ribitylamino)pyrimidin-4(3H)-one => 5-Amino-6-(5'-phospho-D-ribitylamino)uracil. Reaction R09377. No gene is listed for this step.
4) 5-Amino-6-(5'-phospho-D-ribitylamino)uracil => 5-Amino-6-(1-D-ribitylamino)uracil. Reaction R07280. No gene is listed for this step.
5) New starting compound: D-Ribulose 5-phosphate => L-3,4-Dihydroxybutan-2-one 4-phosphate. D-Ribulose 5-phosphate <=> L-3,4-Dihydroxybutan-2-one 4-phosphate + Formate (R07281, EC 4.1.99.12). Catalysed by 3,4-dihydroxy 2-butanone 4-phosphate synthase: VTJ83DRAFT_7282 (98128731).
6) 5-Amino-6-(1-D-ribitylamino)uracil + L-3,4-Dihydroxybutan-2-one 4-phosphate => 6,7-Dimethyl-8-(D-ribityl)lumazine. 5-Amino-6-(1-D-ribitylamino)uracil + L-3,4-Dihydroxybutan-2-one 4-phosphate <=> 6,7-Dimethyl-8-(D-ribityl)lumazine + 2 H2O + Orthophosphate (R04457, EC 2.5.1.78). Catalysed by 6,7-dimethyl-8-ribityllumazine synthase: VTJ83DRAFT_2069 (98122942).
7) 6,7-Dimethyl-8-(D-ribityl)lumazine => Riboflavin. 2 6,7-Dimethyl-8-(D-ribityl)lumazine <=> Riboflavin + 5-Amino-6-(1-D-ribitylamino)uracil (R00066, EC 2.5.1.9). Catalysed by riboflavin synthase: VTJ83DRAFT_2347 (98123251).
8) Riboflavin => FMN. ATP + Riboflavin <=> ADP + FMN (R00549, EC 2.7.1.26). Catalysed by riboflavin kinase: VTJ83DRAFT_7306 (98128758).
9) FMN => FAD. ATP + FMN <=> Diphosphate + FAD (R00161, EC 2.7.7.2). Catalysed by FAD synthetase: VTJ83DRAFT_1324 (98122115).

De novo pyrimidine biosynthesis, glutamine (+ PRPP) => UMP (module M00051, partly present)
1) L-Glutamine => Carbamoyl phosphate. 2 ATP + L-Glutamine + HCO3- + H2O <=> 2 ADP + Orthophosphate + L-Glutamate + Carbamoyl phosphate (R00575, EC 6.3.5.5). Catalysed by carbamoyl-phosphate synthase large subunit: VTJ83DRAFT_1981 (98122844); carbamoyl-phosphate synthase small subunit: VTJ83DRAFT_4315 (98125435); carbamoyl-phosphate synthase / aspartate carbamoyltransferase: VTJ83DRAFT_4880 (98126062).
2) Carbamoyl phosphate => N-Carbamoyl-L-aspartate. Carbamoyl phosphate + L-Aspartate <=> Orthophosphate + N-Carbamoyl-L-aspartate (R01397, EC 2.1.3.2). Catalysed by carbamoyl-phosphate synthase / aspartate carbamoyltransferase: VTJ83DRAFT_4880.
3) N-Carbamoyl-L-aspartate => (S)-Dihydroorotate. (S)-Dihydroorotate + H2O <=> N-Carbamoyl-L-aspartate (R01993, EC 3.5.2.3). Catalysed by dihydroorotase: VTJ83DRAFT_3981 (98125063).
4) (S)-Dihydroorotate => Orotate. (S)-Dihydroorotate + Fumarate <=> Orotate + Succinate (R01867, EC 1.3.98.1). Catalysed by dihydroorotate dehydrogenase (fumarate): VTJ83DRAFT_3984 (98125066). Alternatively: (S)-Dihydroorotate + Quinone <=> Orotate + Hydroquinone (R01868, EC 1.3.5.2). Catalysed by dihydroorotate dehydrogenase: VTJ83DRAFT_4616 (98125769).
5) Orotate + 5-Phospho-alpha-D-ribose 1-diphosphate => Orotidine 5'-phosphate. Orotidine 5'-phosphate + Diphosphate <=> Orotate + 5-Phospho-alpha-D-ribose 1-diphosphate (R01870, EC 2.4.2.10). Catalysed by orotate phosphoribosyltransferase: VTJ83DRAFT_4795 (98125967); uridine monophosphate synthetase: VTJ83DRAFT_6298 (98127637).
6) Orotidine 5'-phosphate => UMP. Orotidine 5'-phosphate <=> UMP + CO2 (R00965, EC 4.1.1.23). Catalysed by uridine monophosphate synthetase: VTJ83DRAFT_6298.

NAD biosynthesis, tryptophan => quinolinate => NAD (module M00912, partly present)
1) L-Tryptophan => L-Formylkynurenine. L-Tryptophan + Oxygen <=> L-Formylkynurenine (R00678, EC 1.13.11.52). Catalysed by indoleamine 2,3-dioxygenase: VTJ83DRAFT_7248 (98128693), VTJ83DRAFT_7527 (98129003).
2) L-Formylkynurenine => L-Kynurenine. Reaction R01959. No gene is listed for this step.
3) L-Kynurenine => 3-Hydroxy-L-kynurenine. L-Kynurenine + Oxygen + NADPH + H+ <=> 3-Hydroxy-L-kynurenine + NADP+ + H2O (R01960, EC 1.14.13.9). Catalysed by kynurenine 3-monooxygenase: VTJ83DRAFT_3288 (98124293).
4) 3-Hydroxy-L-kynurenine => 3-Hydroxyanthranilate. 3-Hydroxy-L-kynurenine + H2O <=> 3-Hydroxyanthranilate + L-Alanine (R02668, EC 3.7.1.3). Catalysed by kynureninase: VTJ83DRAFT_891 (98129228).
5) 3-Hydroxyanthranilate => 2-Amino-3-carboxymuconate semialdehyde. 3-Hydroxyanthranilate + Oxygen <=> 2-Amino-3-carboxymuconate semialdehyde (R02665, EC 1.13.11.6). Catalysed by 3-hydroxyanthranilate 3,4-dioxygenase: VTJ83DRAFT_287 (98123831).
6) 2-Amino-3-carboxymuconate semialdehyde => Quinolinate. Quinolinate + H2O <=> 2-Amino-3-carboxymuconate semialdehyde (R04293). Non-enzymatic.
7) Quinolinate => Nicotinate D-ribonucleotide. Nicotinate D-ribonucleotide + Diphosphate + CO2 <=> Quinolinate + 5-Phospho-alpha-D-ribose 1-diphosphate (R03348, EC 2.4.2.19). Catalysed by nicotinate-nucleotide pyrophosphorylase (carboxylating): VTJ83DRAFT_3938 (98125015).
8) Nicotinate D-ribonucleotide => Deamino-NAD+. ATP + Nicotinate D-ribonucleotide <=> Diphosphate + Deamino-NAD+ (R03005, EC 2.7.7.1, 2.7.7.18). Catalysed by nicotinamide mononucleotide adenylyltransferase: VTJ83DRAFT_7156 (98128591).
9) Deamino-NAD+ => NAD+. ATP + Deamino-NAD+ + L-Glutamine + H2O <=> AMP + Diphosphate + NAD+ + L-Glutamate (R00257, EC 6.3.5.1). Catalysed by NAD+ synthase (glutamine-hydrolysing): VTJ83DRAFT_5649 (98126916).

Siroheme biosynthesis, glutamyl-tRNA => siroheme (module M00846, partly present)
1) L-Glutamyl-tRNA(Glu) => (S)-4-Amino-5-oxopentanoate. Reaction R04109. No gene is listed for this step.
2) (S)-4-Amino-5-oxopentanoate => 5-Aminolevulinate. Reaction R02272. No gene is listed for this step.
3) 5-Aminolevulinate => Porphobilinogen. Reaction R00036 (VTJ83DRAFT_7352), as in step 2 of module M00868.
4) Porphobilinogen => Hydroxymethylbilane. Reaction R00084 (VTJ83DRAFT_1867), as in step 3 of module M00868.
5) Hydroxymethylbilane => Uroporphyrinogen III. Reaction R03165 (VTJ83DRAFT_2992), as in step 4 of module M00868.
6) Uroporphyrinogen III => Precorrin 2. 2 S-Adenosyl-L-methionine + Uroporphyrinogen III <=> 2 S-Adenosyl-L-homocysteine + Precorrin 2 (R03194, EC 2.1.1.107). Catalysed by uroporphyrin-III C-methyltransferase: VTJ83DRAFT_3702 (98124754).
7) Precorrin 2 => Sirohydrochlorin. Precorrin 2 + NAD+ <=> Sirohydrochlorin + NADH + H+ (R03947, EC 1.3.1.76). Catalysed by precorrin-2 dehydrogenase / sirohydrochlorin ferrochelatase: VTJ83DRAFT_5226 (98126447).
8) Sirohydrochlorin => Siroheme. Siroheme + 2 H+ <=> Fe2+ + Sirohydrochlorin (R02864, EC 4.99.1.4). Catalysed by precorrin-2 dehydrogenase / sirohydrochlorin ferrochelatase: VTJ83DRAFT_5226.

Heme biosynthesis, bacteria, glutamyl-tRNA => coproporphyrin III => heme (module M00926, partly present)
1) L-Glutamyl-tRNA(Glu) => (S)-4-Amino-5-oxopentanoate. Reaction R04109. No gene is listed for this step.
2) (S)-4-Amino-5-oxopentanoate => 5-Aminolevulinate. Reaction R02272. No gene is listed for this step.
3) 5-Aminolevulinate => Porphobilinogen. Reaction R00036 (VTJ83DRAFT_7352), as in step 2 of module M00868.
4) Porphobilinogen => Hydroxymethylbilane. Reaction R00084 (VTJ83DRAFT_1867), as in step 3 of module M00868.
5) Hydroxymethylbilane => Uroporphyrinogen III. Reaction R03165 (VTJ83DRAFT_2992), as in step 4 of module M00868.
6) Uroporphyrinogen III => Coproporphyrinogen III. Reaction R03197 (VTJ83DRAFT_577), as in step 5 of module M00868.
7) Coproporphyrinogen III => Coproporphyrin III. Coproporphyrinogen III + 3 Oxygen <=> Coproporphyrin III + 3 Hydrogen peroxide (R04178, EC 1.3.3.15). Catalysed by protoporphyrinogen/coproporphyrinogen III oxidase: VTJ83DRAFT_499.
8) Coproporphyrin III => Fe-coproporphyrin III. Fe-coproporphyrin III + 2 H+ <=> Coproporphyrin III + Fe2+ (R11329, EC 4.99.1.9). Catalysed by protoporphyrin/coproporphyrin ferrochelatase: VTJ83DRAFT_4895.
9) Fe-coproporphyrin III => Heme. Reaction R11522. No gene is listed for this step.

Thiamine biosynthesis, pyridoxal-5P => TMP/thiamine/TPP (module M00898, partly present)
1) Glycine + NAD+ => ADP-5-ethyl-4-methylthiazole-2-carboxylate. NAD+ + Glycine + [Protein]-L-cysteine <=> ADP-5-ethyl-4-methylthiazole-2-carboxylate + Nicotinamide + [Protein]-dehydroalanine + 3 H2O (R10685, EC 2.4.2.60). Catalysed by cysteine-dependent adenosine diphosphate thiazole synthase: VTJ83DRAFT_3325 (98124335).
2) ADP-5-ethyl-4-methylthiazole-2-carboxylate => 2-(2-Carboxy-4-methylthiazol-5-yl)ethyl phosphate. Reaction R10711. No gene is listed for this step.
3) New starting compound: Pyridoxal phosphate => 4-Amino-2-methyl-5-(phosphooxymethyl)pyrimidine. Reaction R10686. No gene is listed for this step.
4) 4-Amino-2-methyl-5-(phosphooxymethyl)pyrimidine => 4-Amino-5-hydroxymethyl-2-methylpyrimidine diphosphate. ATP + 4-Amino-2-methyl-5-(phosphooxymethyl)pyrimidine <=> ADP + 4-Amino-5-hydroxymethyl-2-methylpyrimidine diphosphate (R04509, EC 2.7.4.7). Catalysed by hydroxymethylpyrimidine/phosphomethylpyrimidine kinase / thiaminase: VTJ83DRAFT_1302 (98122091).
5) 4-Amino-5-hydroxymethyl-2-methylpyrimidine diphosphate + 2-(2-Carboxy-4-methylthiazol-5-yl)ethyl phosphate => Thiamin monophosphate. 4-Amino-5-hydroxymethyl-2-methylpyrimidine diphosphate + 2-(2-Carboxy-4-methylthiazol-5-yl)ethyl phosphate <=> Thiamin monophosphate + Diphosphate + CO2 (R10712, EC 2.5.1.3). Catalysed by thiamine-phosphate diphosphorylase / hydroxyethylthiazole kinase: VTJ83DRAFT_1032 (98121791).
6) Thiamin monophosphate => Thiamine. Thiamin monophosphate + H2O <=> Thiamine + Orthophosphate (R02135, EC 3.1.3.1). Catalysed by alkaline phosphatase: VTJ83DRAFT_897 (98129234).
7) Thiamine => Thiamin diphosphate. ATP + Thiamine <=> AMP + Thiamin diphosphate (R00619, EC 2.7.6.2). Catalysed by thiamine pyrophosphokinase: VTJ83DRAFT_5201 (98126420).

Pantothenate biosynthesis, valine/L-aspartate => pantothenate (module M00119, partly present)
1) L-Valine <=> 3-Methyl-2-oxobutanoic acid. L-Valine + 2-Oxoglutarate <=> 3-Methyl-2-oxobutanoic acid + L-Glutamate (R01214, EC 2.6.1.42). Catalysed by branched-chain amino acid aminotransferase: VTJ83DRAFT_3612 (98124654), VTJ83DRAFT_4650 (98125807), VTJ83DRAFT_5486 (98126735), VTJ83DRAFT_758 (98129061).
2) 3-Methyl-2-oxobutanoic acid => 2-Dehydropantoate. 5,10-Methylenetetrahydrofolate + 3-Methyl-2-oxobutanoic acid + H2O <=> Tetrahydrofolate + 2-Dehydropantoate (R01226, EC 2.1.2.11). Catalysed by 3-methyl-2-oxobutanoate hydroxymethyltransferase: VTJ83DRAFT_5542 (98126798).
3) 2-Dehydropantoate => (R)-Pantoate. (R)-Pantoate + NADP+ <=> 2-Dehydropantoate + NADPH + H+ (R02472, EC 1.1.1.169). Catalysed by 2-dehydropantoate 2-reductase: VTJ83DRAFT_4133 (98125233).
4) New starting compound: L-Aspartate => beta-Alanine. Reaction R00489. No gene is listed for this step.
5) (R)-Pantoate + beta-Alanine => Pantothenate. ATP + (R)-Pantoate + beta-Alanine <=> AMP + Diphosphate + Pantothenate (R02473, EC 6.3.2.1). Catalysed by pantoate--beta-alanine ligase: VTJ83DRAFT_5092 (98126298).

Coenzyme A biosynthesis, pantothenate => CoA (module M00120, partly present)
1) Pantothenate => D-4'-Phosphopantothenate. ATP + Pantothenate <=> ADP + D-4'-Phosphopantothenate (R03018, EC 2.7.1.33). Catalysed by type II pantothenate kinase: VTJ83DRAFT_3883 (98124954).
2) D-4'-Phosphopantothenate => (R)-4'-Phosphopantothenoyl-L-cysteine. ATP + D-4'-Phosphopantothenate + L-Cysteine <=> AMP + Diphosphate + (R)-4'-Phosphopantothenoyl-L-cysteine (R04230, EC 6.3.2.51). Catalysed by phosphopantothenate---cysteine ligase (ATP): VTJ83DRAFT_1677 (98122506).
3) (R)-4'-Phosphopantothenoyl-L-cysteine => Pantetheine 4'-phosphate. (R)-4'-Phosphopantothenoyl-L-cysteine <=> Pantetheine 4'-phosphate + CO2 (R03269, EC 4.1.1.36). Catalysed by phosphopantothenoylcysteine decarboxylase: VTJ83DRAFT_3574 (98124611).
4) Pantetheine 4'-phosphate => Dephospho-CoA. Reaction R03035. No gene is listed for this step.
5) Dephospho-CoA => CoA. ATP + Dephospho-CoA <=> ADP + CoA (R00130, EC 2.7.1.24). Catalysed by dephospho-CoA kinase: VTJ83DRAFT_969 (98129314).

Molybdenum cofactor biosynthesis, GTP => molybdenum cofactor (module M00880, partly present)
1) GTP => (8S)-3',8-Cyclo-7,8-dihydroguanosine 5'-triphosphate. GTP + S-Adenosyl-L-methionine + Reduced acceptor <=> (8S)-3',8-Cyclo-7,8-dihydroguanosine 5'-triphosphate + 5'-Deoxyadenosine + L-Methionine + Acceptor (R09394, EC 4.1.99.22). Catalysed by GTP 3',8-cyclase: VTJ83DRAFT_817 (98129146).
2) (8S)-3',8-Cyclo-7,8-dihydroguanosine 5'-triphosphate => Precursor Z. Reaction R11372. No gene is listed for this step.
3) Precursor Z => Molybdopterin. Precursor Z + 2 Thiocarboxy-[sulfur-carrier protein] <=> Molybdopterin + 2 Sulfur-carrier protein (R09395, EC 2.8.1.12). Catalysed by molybdopterin synthase catalytic subunit: VTJ83DRAFT_1829 (98122675).
4) Molybdopterin => Adenylated molybdopterin. ATP + Molybdopterin <=> Diphosphate + Adenylated molybdopterin (R09726, EC 2.7.7.75). Catalysed by gephyrin: VTJ83DRAFT_4326 (98125447).
5) Adenylated molybdopterin => Molybdoenzyme molybdenum cofactor. Adenylated molybdopterin + Molybdate <=> Molybdoenzyme molybdenum cofactor + AMP + H2O (R09735, EC 2.10.1.1). Catalysed by gephyrin: VTJ83DRAFT_4326.

Further reactions
- L-Glutamate => L-Glutamyl-tRNA(Glu). tRNA(Glu) + L-Glutamate + ATP <=> L-Glutamyl-tRNA(Glu) + Diphosphate + AMP (R05578, EC 6.1.1.17). Catalysed by glutamyl-tRNA synthetase: VTJ83DRAFT_1832 (98122679), VTJ83DRAFT_888 (98129224).
- Malonyl-[acp] methyl ester => 3-Ketoglutaryl-[acp] methyl ester. Malonyl-[acp] methyl ester + Malonyl-[acyl-carrier protein] <=> 3-Ketoglutaryl-[acp] methyl ester + CO2 + Acyl-carrier protein (R10115, EC 2.3.1.179). Catalysed by 3-oxoacyl-[acyl-carrier-protein] synthase II: VTJ83DRAFT_1143 (98121914).
- 3-Ketoglutaryl-[acp] methyl ester => 3-Hydroxyglutaryl-[acp] methyl ester. 3-Ketoglutaryl-[acp] methyl ester + NADPH + H+ <=> 3-Hydroxyglutaryl-[acp] methyl ester + NADP+ (R10116, EC 1.1.1.100). Catalysed by 3-oxoacyl-[acyl-carrier protein] reductase: VTJ83DRAFT_4696 (98125857), VTJ83DRAFT_6042 (98127354).
- Glutaryl-[acp] methyl ester => 3-Ketopimeloyl-[acp] methyl ester. Glutaryl-[acp] methyl ester + Malonyl-[acyl-carrier protein] <=> 3-Ketopimeloyl-[acp] methyl ester + CO2 + Acyl-carrier protein (R10119, EC 2.3.1.179). Catalysed by 3-oxoacyl-[acyl-carrier-protein] synthase II: VTJ83DRAFT_1143.
- 3-Ketopimeloyl-[acp] methyl ester => 3-Hydroxypimeloyl-[acp] methyl ester. 3-Ketopimeloyl-[acp] methyl ester + NADPH + H+ <=> 3-Hydroxypimeloyl-[acp] methyl ester + NADP+ (R10120, EC 1.1.1.100). Catalysed by 3-oxoacyl-[acyl-carrier protein] reductase: VTJ83DRAFT_4696, VTJ83DRAFT_6042.
- D-Fructose 6-phosphate => D-Mannose 6-phosphate. D-Mannose 6-phosphate <=> D-Fructose 6-phosphate (R00772, EC 5.3.1.8). Catalysed by mannose-6-phosphate isomerase: VTJ83DRAFT_4108 (98125205).
- D-Mannose 6-phosphate <=> D-Mannose 1-phosphate (R01818, EC 5.4.2.8). Catalysed by phosphomannomutase: VTJ83DRAFT_566 (98126928).
- D-Mannose 1-phosphate => GDP-mannose. GTP + D-Mannose 1-phosphate <=> Diphosphate + GDP-mannose (R00885, EC 2.7.7.13). Catalysed by mannose-1-phosphate guanylyltransferase: VTJ83DRAFT_5569 (98126827), VTJ83DRAFT_7051 (98128475).
- 6-(Hydroxymethyl)-7,8-dihydropterin => Dihydropteroate. 6-(Hydroxymethyl)-7,8-dihydropterin + 4-Aminobenzoate <=> Dihydropteroate + H2O (R03066, EC 2.5.1.15). Catalysed by 2-amino-4-hydroxy-6-hydroxymethyldihydropteridine diphosphokinase / dihydropteroate synthase: VTJ83DRAFT_4253 (98125366).
- 6-Hydroxymethyl-7,8-dihydropterin diphosphate => Dihydropteroate. 6-Hydroxymethyl-7,8-dihydropterin diphosphate + 4-Aminobenzoate <=> Diphosphate + Dihydropteroate (R03067, EC 2.5.1.15). Catalysed by 2-amino-4-hydroxy-6-hydroxymethyldihydropteridine diphosphokinase / dihydropteroate synthase: VTJ83DRAFT_4253.
- Dihydropteroate => Dihydrofolate. ATP + Dihydropteroate + L-Glutamate <=> ADP + Orthophosphate + Dihydrofolate (R02237, EC 6.3.2.12, 6.3.2.17). Catalysed by folylpolyglutamate synthase: VTJ83DRAFT_173 (98122565), VTJ83DRAFT_174 (98122576); dihydrofolate synthase: VTJ83DRAFT_5631 (98126897).
- Dihydrofolate <=> Tetrahydrofolate. Tetrahydrofolate + NAD+ <=> Dihydrofolate + NADH + H+ (R00936, EC 1.5.1.3). Catalysed by dihydrofolate reductase: VTJ83DRAFT_1122 (98121891).
- Dihydrofolate <=> Tetrahydrofolate. Tetrahydrofolate + NADP+ <=> Dihydrofolate + NADPH + H+ (R00939, EC 1.5.1.3). Catalysed by dihydrofolate reductase: VTJ83DRAFT_1122.
- D-Glucose 1-phosphate => UDP-glucose. UTP + D-Glucose 1-phosphate <=> Diphosphate + UDP-glucose (R00289, EC 2.7.7.9). Catalysed by UTP--glucose-1-phosphate uridylyltransferase: VTJ83DRAFT_570 (98126973).
- D-Glucuronate => L-Gulonate. L-Gulonate + NADP+ <=> D-Glucuronate + NADPH + H+ (R01481, EC 1.1.1.2). Catalysed by alcohol dehydrogenase (NADP+): VTJ83DRAFT_2786 (98123738), VTJ83DRAFT_6970 (98128384).
- 2-Oxo-3-hydroxy-4-phosphobutanoate <=> O-Phospho-4-hydroxy-L-threonine. O-Phospho-4-hydroxy-L-threonine + 2-Oxoglutarate <=> 2-Oxo-3-hydroxy-4-phosphobutanoate + L-Glutamate (R05085, EC 2.6.1.52). Catalysed by phosphoserine aminotransferase: VTJ83DRAFT_5895 (98127189).
- Pyridoxine phosphate => Pyridoxal phosphate. Pyridoxine phosphate + Oxygen <=> Hydrogen peroxide + Pyridoxal phosphate (R00278, EC 1.4.3.5). Catalysed by pyridoxamine 5'-phosphate oxidase: VTJ83DRAFT_4875 (98126056).
- Dethiobiotin => Biotin. Dethiobiotin + Sulfur donor + 2 S-Adenosyl-L-methionine + 2 e- + 2 H+ <=> Biotin + 2 L-Methionine + 2 5'-Deoxyadenosine (R01078, EC 2.8.1.6). Catalysed by biotin synthase: VTJ83DRAFT_6138 (98127460).
- 3-Aminopropanal => beta-Alanine. 3-Aminopropanal + NAD+ + H2O <=> beta-Alanine + NADH + H+ (R00904, EC 1.2.1.3). Catalysed by aldehyde dehydrogenase (NAD+): VTJ83DRAFT_1011 (98121768), VTJ83DRAFT_6328 (98127671), VTJ83DRAFT_6996 (98128412).
- [Lipoyl-carrier protein E2]-N6-octanoyl-L-lysine => Enzyme N6-(dihydrolipoyl)lysine. [Lipoyl-carrier protein E2]-N6-octanoyl-L-lysine + [Fe-S] cluster scaffold protein carrying a [4Fe-4S]2+ cluster + 2 S-Adenosyl-L-methionine + 2 Reduced [2Fe-2S] ferredoxin + 8 H+ <=> Enzyme N6-(dihydrolipoyl)lysine + [Fe-S] cluster scaffold protein + 2 Hydrogen sulfide + 4 Fe2+ + 2 L-Methionine + 2 5'-Deoxyadenosine + 2 Oxidized [2Fe-2S] ferredoxin (R12423, EC 2.8.1.8). Catalysed by lipoyl synthase: VTJ83DRAFT_3934.
- D-Ribose 5-phosphate + D-Glyceraldehyde 3-phosphate + L-Glutamine => Pyridoxal phosphate. D-Ribose 5-phosphate + D-Glyceraldehyde 3-phosphate + L-Glutamine <=> Pyridoxal phosphate + L-Glutamate + 3 H2O + Orthophosphate (R10089, EC 4.3.3.6). Catalysed by pyridoxal 5'-phosphate synthase pdxS subunit: VTJ83DRAFT_4595 (98125745); pyridoxal 5'-phosphate synthase pdxT subunit: VTJ83DRAFT_4596 (98125746).
- 7,8-Dihydroneopterin 3'-triphosphate => 7,8-Dihydroneopterin. 7,8-Dihydroneopterin 3'-triphosphate + 3 H2O <=> 7,8-Dihydroneopterin + 3 Orthophosphate (R04620, EC 3.1.3.1). Catalysed by alkaline phosphatase: VTJ83DRAFT_897; alkaline phosphatase D: VTJ83DRAFT_3428 (98124449), VTJ83DRAFT_6413 (98127766).
- Chorismate => 4-Amino-4-deoxychorismate. Chorismate + L-Glutamine <=> 4-Amino-4-deoxychorismate + L-Glutamate (R01716, EC 2.6.1.85). Catalysed by para-aminobenzoate synthetase: VTJ83DRAFT_5898 (98127192), VTJ83DRAFT_6990 (98128406).
- 4-Amino-4-deoxychorismate => 4-Aminobenzoate. 4-Amino-4-deoxychorismate <=> 4-Aminobenzoate + Pyruvate (R05553, EC 4.1.3.38). Catalysed by 4-amino-4-deoxychorismate lyase: VTJ83DRAFT_3492 (98124520), VTJ83DRAFT_3599 (98124638).
- Phylloquinone => Phylloquinol. Phylloquinone + NADH + H+ <=> Phylloquinol + NAD+ (R03816, EC 1.6.5.2). Catalysed by NAD(P)H dehydrogenase (quinone): VTJ83DRAFT_700 (98128418).
- Heme => Heme O. Heme + H2O + trans,trans-Farnesyl diphosphate <=> Heme O + Diphosphate (R07411, EC 2.5.1.141). Catalysed by heme o synthase: VTJ83DRAFT_3248 (98124249).
- Heme O => Heme A. Heme O + H2O + 2 Acceptor <=> Heme A + 2 Reduced acceptor (R07412, EC 1.17.99.9). Catalysed by heme a synthase: VTJ83DRAFT_5423 (98126666).
- GTP => 7,8-Dihydroneopterin 3'-triphosphate. GTP + H2O <=> 7,8-Dihydroneopterin 3'-triphosphate + Formate (R00424, EC 3.5.4.16). Catalysed by GTP cyclohydrolase IA: VTJ83DRAFT_5269 (98126494).
- 4-Methyl-5-(2-phosphooxyethyl)thiazole + 4-Amino-5-hydroxymethyl-2-methylpyrimidine diphosphate => Thiamin monophosphate. 4-Amino-5-hydroxymethyl-2-methylpyrimidine diphosphate + 4-Methyl-5-(2-phosphooxyethyl)thiazole <=> Diphosphate + Thiamin monophosphate (R03223, EC 2.5.1.3). Catalysed by thiamine-phosphate diphosphorylase / hydroxyethylthiazole kinase: VTJ83DRAFT_1032.
- Menaquinone => Menaquinol. Menaquinone + H+ + NADH <=> Menaquinol + NAD+ (R02964, EC 1.6.5.2). Catalysed by NAD(P)H dehydrogenase (quinone): VTJ83DRAFT_700.
- NAD+ => NADP+. ATP + NAD+ <=> ADP + NADP+ (R00104, EC 2.7.1.23). Catalysed by NAD+ kinase: VTJ83DRAFT_278 (98123731), VTJ83DRAFT_5737 (98127014).
- Dihydrofolate <=> Folate. Dihydrofolate + NAD+ <=> Folate + NADH + H+ (R02235, EC 1.5.1.3). Catalysed by dihydrofolate reductase: VTJ83DRAFT_1122.
- Folate => Tetrahydrofolate. Tetrahydrofolate + 2 NAD+ <=> Folate + 2 NADH + 2 H+ (R00937, EC 1.5.1.3). Catalysed by dihydrofolate reductase: VTJ83DRAFT_1122.
- Tetrahydrofolate <=> THF-L-glutamate. ATP + Tetrahydrofolate + L-Glutamate <=> ADP + Orthophosphate + THF-L-glutamate (R00942, EC 6.3.2.17). Catalysed by folylpolyglutamate synthase: VTJ83DRAFT_173, VTJ83DRAFT_174.
- Folate => Tetrahydrofolate. Tetrahydrofolate + 2 NADP+ <=> Folate + 2 NADPH + 2 H+ (R00940, EC 1.5.1.3). Catalysed by dihydrofolate reductase: VTJ83DRAFT_1122.
- Dihydrofolate <=> Folate. Dihydrofolate + NADP+ <=> Folate + NADPH + H+ (R02236, EC 1.5.1.3). Catalysed by dihydrofolate reductase: VTJ83DRAFT_1122.
- Thiamine => 5-(2-Hydroxyethyl)-4-methylthiazole + 4-Amino-5-hydroxymethyl-2-methylpyrimidine. Thiamine + H2O <=> 4-Amino-5-hydroxymethyl-2-methylpyrimidine + 5-(2-Hydroxyethyl)-4-methylthiazole + H+ (R02133, EC 3.5.99.2). Catalysed by hydroxymethylpyrimidine/phosphomethylpyrimidine kinase / thiaminase: VTJ83DRAFT_1302.
- 4-Amino-5-hydroxymethyl-2-methylpyrimidine => 4-Amino-2-methyl-5-(phosphooxymethyl)pyrimidine. ATP + 4-Amino-5-hydroxymethyl-2-methylpyrimidine <=> ADP + 4-Amino-2-methyl-5-(phosphooxymethyl)pyrimidine (R03471, EC 2.7.1.49). Catalysed by hydroxymethylpyrimidine/phosphomethylpyrimidine kinase / thiaminase: VTJ83DRAFT_1302.
- 5-(2-Hydroxyethyl)-4-methylthiazole => 4-Methyl-5-(2-phosphooxyethyl)thiazole. ATP + 5-(2-Hydroxyethyl)-4-methylthiazole <=> ADP + 4-Methyl-5-(2-phosphooxyethyl)thiazole (R04448, EC 2.7.1.50). Catalysed by thiamine-phosphate diphosphorylase / hydroxyethylthiazole kinase: VTJ83DRAFT_1032.
- Enzyme N6-(dihydrolipoyl)lysine <=> Enzyme N6-(lipoyl)lysine. Enzyme N6-(dihydrolipoyl)lysine + NAD+ <=> Enzyme N6-(lipoyl)lysine + NADH + H+ (R07618, EC 1.8.1.4). Catalysed by dihydrolipoyl dehydrogenase: VTJ83DRAFT_2978 (98123951).
- Pyridoxal <=> Pyridoxal phosphate. ATP + Pyridoxal <=> ADP + Pyridoxal phosphate (R00174, EC 2.7.1.35). Catalysed by pyridoxine kinase: VTJ83DRAFT_2264 (98123159).
- L-Methionine => S-Adenosyl-L-methionine. Orthophosphate + Diphosphate + S-Adenosyl-L-methionine <=> ATP + L-Methionine + H2O (R00177, EC 2.5.1.6). Catalysed by S-adenosylmethionine synthetase: VTJ83DRAFT_1962 (98122823).
- Nicotinate => Nicotinate D-ribonucleotide. Nicotinate D-ribonucleotide + Diphosphate + ADP + Orthophosphate <=> Nicotinate + 5-Phospho-alpha-D-ribose 1-diphosphate + ATP + H2O + H+ (R01724, EC 6.3.4.21). Catalysed by nicotinate phosphoribosyltransferase: VTJ83DRAFT_431 (98125429).
- Pyridoxine <=> Pyridoxine phosphate. ATP + Pyridoxine <=> ADP + Pyridoxine phosphate (R01909, EC 2.7.1.35). Catalysed by pyridoxine kinase: VTJ83DRAFT_2264.
- L-Cysteine => [Enzyme]-S-sulfanylcysteine. [Enzyme]-cysteine + L-Cysteine <=> [Enzyme]-S-sulfanylcysteine + L-Alanine (R07460, EC 2.8.1.7). Catalysed by cysteine desulfurase: VTJ83DRAFT_7229 (98128672).
- Octanoic acid => [Lipoyl-carrier protein E2]-N6-octanoyl-L-lysine. ATP + Octanoic acid + Lipoyl-carrier protein E2 <=> [Lipoyl-carrier protein E2]-N6-octanoyl-L-lysine + AMP + Diphosphate (R12429, EC 6.3.1.20). Catalysed by lipoate---protein ligase: VTJ83DRAFT_6881 (98128285).
- 7,8-Dihydrobiopterin => Tetrahydrobiopterin. Tetrahydrobiopterin + NADP+ <=> 7,8-Dihydrobiopterin + NADPH + H+ (R11765, EC 1.5.1.3). Catalysed by dihydrofolate reductase: VTJ83DRAFT_1122.
- THF-polyglutamate <=> THF-polyglutamate. ATP + THF-polyglutamate(n) + L-Glutamate <=> ADP + Orthophosphate + THF-polyglutamate(n+1) (R04241, EC 6.3.2.17). Catalysed by folylpolyglutamate synthase: VTJ83DRAFT_173, VTJ83DRAFT_174.

Modules complete in this genome
- Ubiquinone biosynthesis, eukaryotes, 4-hydroxybenzoate + polyprenyl-PP => ubiquinone (M00128)
- Adenine ribonucleotide biosynthesis, IMP => ADP,ATP (M00049)
- Pyrimidine ribonucleotide biosynthesis, UMP => UDP/UTP,CDP/CTP (M00052)
- C1-unit interconversion, eukaryotes (M00141)
- Glutathione biosynthesis, glutamate => glutathione (M00118)
- Heme biosynthesis, animals and fungi, glycine => heme (M00868)
- Lipoic acid biosynthesis, eukaryotes, octanoyl-ACP => dihydrolipoyl-H (M00882)
- Pyridoxal phosphate biosynthesis, R5P + glyceraldehyde-3P + glutamine => pyridoxal-P (M00916)
